v4.1.2 (Halion1/dFBA-Y.lipo): Fructose and mannose metabolism
Organism: Yarrowia lipolytica
19 reactions and 15 genes.

- D-fructose 1-phosphate <=> D-glyceraldehyde + dihydroxyacetone phosphate in the cytoplasm. D-fructose 1-phosphate D-glyceraldehyde-3-phosphate-lyase (EC 4.1.2.13), encoded by YALI0E26004g. Reaction included due to orthology and bidirectional BLAST with S. cerevisiae gene, added by getModelFromHomology
- D-fructose 1,6-bisphosphate <=> dihydroxyacetone phosphate + glyceraldehyde 3-phosphate in the cytoplasm. fructose-bisphosphate aldolase (EC 4.1.2.13), encoded by YALI0E26004g. PMID 8435847. Reaction included due to orthology and bidirectional BLAST with S. cerevisiae gene, added by getModelFromHomology
- sedoheptulose 1,7-bisphosphate <=> D-erythrose 4-phosphate + dihydroxyacetone phosphate in the cytoplasm. sedoheptulose 1,7-bisphosphate D-glyceraldehyde-3-phosphate-lyase (EC 4.1.2.13), encoded by YALI0E26004g. Reaction included due to orthology and bidirectional BLAST with S. cerevisiae gene, added by getModelFromHomology
- dihydroxyacetone phosphate <=> glyceraldehyde 3-phosphate in the cytoplasm. triose-phosphate isomerase (EC 5.3.1.1), encoded by YALI0F05214g. PMID 6759603. Reaction included due to orthology and bidirectional BLAST with S. cerevisiae gene, added by getModelFromHomology
- D-glucitol + NAD => D-fructose + H+ + NADH in the cytoplasm. D-sorbitol dehydrogenase (D-fructose producing) (EC 1.1.1.14), encoded by YALI0E12463g. Reaction included due to orthology and bidirectional BLAST with S. cerevisiae gene, added by getModelFromHomology
- ATP + D-fructose => ADP + D-fructose 6-phosphate + H+ in the cytoplasm. hexokinase (D-fructose:ATP) (EC 2.7.1.1), encoded by YALI0B22308g. Reaction included due to bidirectional BLAST with S. cerevisiae gene, added by getModelFromHomology
- ATP + D-fructose 6-phosphate => ADP + beta-D-fructose 2,6-bisphosphate + H+ in the cytoplasm. 6-phosphofructo-2-kinase (EC 2.7.1.105), encoded by YALI0F27885g. Reaction included due to orthology and bidirectional BLAST with S. cerevisiae gene, added by getModelFromHomology
- beta-D-fructose 2,6-bisphosphate + H2O => D-fructose 6-phosphate + phosphate in the cytoplasm. fructose-2,6-bisphosphate 2-phosphatase (EC 3.1.3.46), encoded by YALI0E17633g. Reaction included due to orthology and bidirectional BLAST with S. cerevisiae gene, added by getModelFromHomology
- D-mannose 6-phosphate <=> D-fructose 6-phosphate in the cytoplasm. mannose-6-phosphate isomerase (EC 5.3.1.8), encoded by YALI0B18348g. Reaction included due to orthology and bidirectional BLAST with S. cerevisiae gene, added by getModelFromHomology
- ATP + D-fructose 6-phosphate => ADP + D-fructose 1,6-bisphosphate + H+ in the cytoplasm. phosphofructokinase (EC 2.7.1.11), encoded by YALI0D16357g and YALI0D16357g. PMID 3007939. Reaction included due to bidirectional BLAST with S. cerevisiae gene, added by getModelFromHomology
- D-fructose 1,6-bisphosphate + H2O => D-fructose 6-phosphate + phosphate in the cytoplasm. fructose-bisphosphatase (EC 3.1.3.11), encoded by YALI0A15972g. Reaction included due to orthology and bidirectional BLAST with S. cerevisiae gene, added by getModelFromHomology
- NADP(+) + D-mannitol <=> D-fructose + H+ + NADPH in the cytoplasm. mannitol dehydrogenase (EC 1.1.1.138), encoded by YALI0B16192g. Reaction curated by previous model reconstruction (iNL895, iYL619_PCP, etc.)
- ATP + glycerone => ADP + dihydroxyacetone phosphate + H+ in the cytoplasm. dihydroxyacetone kinase (EC 2.7.1.28, 2.7.1.29), encoded by YALI0E20691g or YALI0F09273g. Reaction included due to bidirectional BLAST with S. cerevisiae gene, added by getModelFromHomology
- ATP + D-glucose => ADP + D-glucose 6-phosphate + H+ in the cytoplasm. hexokinase (D-glucose:ATP) (EC 2.7.1.1, 2.7.1.2), encoded by YALI0B22308g or YALI0E15488g. PMID 6394965. Reaction included due to bidirectional BLAST with S. cerevisiae gene, added by getModelFromHomology
- ATP + D-mannose => ADP + D-mannose 6-phosphate + H+ in the cytoplasm. hexokinase (D-mannose:ATP) (EC 2.7.1.1), encoded by YALI0B22308g. Reaction included due to bidirectional BLAST with S. cerevisiae gene, added by getModelFromHomology
- D-mannose 1-phosphate <=> D-mannose 6-phosphate in the cytoplasm. phosphomannomutase (EC 5.4.2.8), encoded by YALI0D13112g. Reaction included due to bidirectional BLAST with S. cerevisiae gene, added by getModelFromHomology
- L-glucitol + NAD => H+ + L-sorbose + NADH in the cytoplasm. L-sorbitol dehydrogenase (L-sorbose-producing) (EC 1.1.1.14), encoded by YALI0E12463g. Reaction included due to orthology and bidirectional BLAST with S. cerevisiae gene, added by getModelFromHomology
- D-mannose 1-phosphate + GTP + H+ => diphosphate + GDP-alpha-D-mannose in the cytoplasm. mannose-1-phosphate guanylyltransferase (EC 2.7.7.13), encoded by YALI0C06490g. Reaction included due to orthology and bidirectional BLAST with S. cerevisiae gene, added by getModelFromHomology
- ATP + sedoheptulose 7-phosphate => ADP + H+ + sedoheptulose 1,7-bisphosphate in the cytoplasm. phosphofructokinase (s7p) (EC 2.7.1.11), encoded by YALI0D16357g and YALI0D16357g. Reaction included due to bidirectional BLAST with S. cerevisiae gene, added by getModelFromHomology

Genes: YALI0F27885g, YALI0E26004g, YALI0E12463g, YALI0E20691g, YALI0F09273g, YALI0E17633g, YALI0A15972g, YALI0B22308g, YALI0E15488g, YALI0C06490g, YALI0B18348g, YALI0D16357g, YALI0D13112g, YALI0F05214g, YALI0B16192g